One subsystem of GCF_964243945.1 (pascalaldo/bigg_models_data), a genome-scale metabolic model of an organism or community that the file does not name: 3 reactions and 3 genes.
The model file names no subsystems; reactions are grouped by the subsystem or pathway that their identifiers have in BiGG, VMH, KEGG or MetaCyc, so a group may be only a fragment of its pathway.

reaction | equation | compartment | EC | gene rule | PMID
Alcohol dehydrogenase  glycerol  NADP | D-Glyceraldehyde + H+ + NADPH <-> Glycerol + NADP+ | cytosol | 1.1.1.2, 1.1.1.21, 1.1.1.372, 1.1.1.72 | CLOINNGCF_964243945_12435 | -
Dihydroxyacetone kinase | ATP + Dihydroxyacetone -> ADP + Dihydroxyacetone phosphate + H+ | cytosol | 2.7.1.29 | CLOINNGCF_964243945_10090 | -
D-Glyceraldehyde dehydrogenase | D-Glyceraldehyde + H2O + NAD+ -> (R)-Glycerate + 2 H+ + NADH | cytosol | 1.2.1.3 | CLOINNGCF_964243945_14345 | -

Subsystem: Glycerolipid metabolism